# Citrate cycle (TCA cycle) - Bartonella henselae BM1374163
KEGG pathway bhn00020
Organism: Bartonella henselae BM1374163 (Prokaryotes > Bacteria > Alphaproteobacteria > Bartonella)
Derived from the reference map by orthology, which does not show that the pathway is active here.
Class: Metabolism > Carbohydrate metabolism

The citrate cycle (TCA cycle, Krebs cycle) is an important aerobic pathway for the final steps of the oxidation of carbohydrates and fatty acids. The cycle starts with acetyl-CoA, the activated form of acetate, derived from glycolysis and pyruvate oxidation for carbohydrates and from beta oxidation of fatty acids. The two-carbon acetyl group in acetyl-CoA is transferred to the four-carbon compound of oxaloacetate to form the six-carbon compound of citrate. In a series of reactions two carbons in citrate are oxidized to CO2 and the reaction pathway supplies NADH for use in the oxidative phosphorylation and other metabolic processes. The pathway also supplies important precursor metabolites including 2-oxoglutarate. At the end of the cycle the remaining four-carbon part is transformed back to oxaloacetate. According to the genome sequence data, many organisms seem to lack genes for the full cycle, but contain genes for specific segments.

## Citrate cycle (TCA cycle, Krebs cycle) (module M00009, complete in this genome)
1. Acetyl-CoA + Oxaloacetate <=> Citrate. Citrate + CoA <=> Acetyl-CoA + H2O + Oxaloacetate (R00351, EC 2.3.3.1). Catalysed by citrate synthase: gltA (PRJBM_00651).
2. Citrate <=> Isocitrate. Citrate <=> cis-Aconitate + H2O (R01325, EC 4.2.1.3). Catalysed by aconitate hydratase: acnA (PRJBM_00116). Then: Isocitrate <=> cis-Aconitate + H2O (R01900, EC 4.2.1.3). Catalysed by aconitate hydratase: acnA. Alternatively: Citrate <=> Isocitrate (R01324, EC 4.2.1.3). Catalysed by aconitate hydratase: acnA.
3. Isocitrate => 2-Oxoglutarate. Isocitrate + NADP+ <=> Oxalosuccinate + NADPH + H+ (R01899, EC 1.1.1.42). Catalysed by isocitrate dehydrogenase: icdA (PRJBM_00974). Then: Oxalosuccinate <=> 2-Oxoglutarate + CO2 (R00268, EC 1.1.1.42). Catalysed by isocitrate dehydrogenase: icdA. Alternatively: Isocitrate + NADP+ <=> 2-Oxoglutarate + CO2 + NADPH + H+ (R00267, EC 1.1.1.42). Catalysed by isocitrate dehydrogenase: icdA.
4. 2-Oxoglutarate + Enzyme N6-(lipoyl)lysine => [Dihydrolipoyllysine-residue succinyltransferase] S-succinyldihydrolipoyllysine. 2-Oxoglutarate + Thiamin diphosphate <=> 3-Carboxy-1-hydroxypropyl-ThPP + CO2 (R00621, EC 1.2.4.2). Catalysed by 2-oxoglutarate dehydrogenase E1 component: sucA (PRJBM_01641). Then: 3-Carboxy-1-hydroxypropyl-ThPP + Enzyme N6-(lipoyl)lysine <=> [Dihydrolipoyllysine-residue succinyltransferase] S-succinyldihydrolipoyllysine + Thiamin diphosphate (R03316, EC 1.2.4.2). Catalysed by 2-oxoglutarate dehydrogenase E1 component: sucA. Alternatively: 2-Oxoglutarate + Enzyme N6-(lipoyl)lysine <=> [Dihydrolipoyllysine-residue succinyltransferase] S-succinyldihydrolipoyllysine + CO2 (R01700, EC 1.2.4.2). Catalysed by 2-oxoglutarate dehydrogenase E1 component: sucA.
5. [Dihydrolipoyllysine-residue succinyltransferase] S-succinyldihydrolipoyllysine <=> Succinyl-CoA + Enzyme N6-(dihydrolipoyl)lysine. Succinyl-CoA + Enzyme N6-(dihydrolipoyl)lysine <=> CoA + [Dihydrolipoyllysine-residue succinyltransferase] S-succinyldihydrolipoyllysine (R02570, EC 2.3.1.61). Catalysed by 2-oxoglutarate dehydrogenase E2 component (dihydrolipoamide succinyltransferase): sucB (PRJBM_01640).
6. Enzyme N6-(dihydrolipoyl)lysine <=> Enzyme N6-(lipoyl)lysine. Enzyme N6-(dihydrolipoyl)lysine + NAD+ <=> Enzyme N6-(lipoyl)lysine + NADH + H+ (R07618, EC 1.8.1.4). Catalysed by dihydrolipoyl dehydrogenase: pdhD1 (PRJBM_00589), pdhD2 (PRJBM_01639).
7. Succinyl-CoA <=> Succinate. ATP + Succinate + CoA <=> ADP + Orthophosphate + Succinyl-CoA (R00405, EC 6.2.1.5). Catalysed by succinyl-CoA synthetase alpha subunit: sucD (PRJBM_01642); succinyl-CoA synthetase beta subunit: sucC (PRJBM_01643).
8. Succinate <=> Fumarate. Quinone + Succinate <=> Hydroquinone + Fumarate (R02164, EC 1.3.5.1). Catalysed by succinate dehydrogenase flavoprotein subunit: sdhA (PRJBM_01564); succinate dehydrogenase iron-sulfur subunit: sdhB (PRJBM_01563); succinate dehydrogenase cytochrome b subunit: sdhC (PRJBM_01566); succinate dehydrogenase membrane anchor subunit: sdhD (PRJBM_01565).
9. Fumarate <=> (S)-Malate. (S)-Malate <=> Fumarate + H2O (R01082, EC 4.2.1.2). Catalysed by fumarate hydratase, class II: fumC (PRJBM_01338).
10. (S)-Malate <=> Oxaloacetate. (S)-Malate + NAD+ <=> Oxaloacetate + NADH + H+ (R00342, EC 1.1.1.37). Catalysed by malate dehydrogenase: mdh (PRJBM_01644).

## Pyruvate oxidation, pyruvate => acetyl-CoA (module M00307, complete in this genome)
1. Pyruvate + Thiamin diphosphate => 2-(alpha-Hydroxyethyl)thiamine diphosphate. Pyruvate + Thiamin diphosphate <=> 2-(alpha-Hydroxyethyl)thiamine diphosphate + CO2 (R00014, EC 1.2.4.1). Catalysed by pyruvate dehydrogenase E1 component subunit alpha: pdhA (PRJBM_00586); pyruvate dehydrogenase E1 component subunit beta: pdhB (PRJBM_00587).
2. 2-(alpha-Hydroxyethyl)thiamine diphosphate + Enzyme N6-(lipoyl)lysine <=> [Dihydrolipoyllysine-residue acetyltransferase] S-acetyldihydrolipoyllysine + Thiamin diphosphate (R03270, EC 1.2.4.1). Catalysed by pyruvate dehydrogenase E1 component subunit alpha: pdhA; pyruvate dehydrogenase E1 component subunit beta: pdhB.
3. [Dihydrolipoyllysine-residue acetyltransferase] S-acetyldihydrolipoyllysine <=> Acetyl-CoA + Enzyme N6-(dihydrolipoyl)lysine. Acetyl-CoA + Enzyme N6-(dihydrolipoyl)lysine <=> CoA + [Dihydrolipoyllysine-residue acetyltransferase] S-acetyldihydrolipoyllysine (R02569, EC 2.3.1.12). Catalysed by pyruvate dehydrogenase E2 component (dihydrolipoyllysine-residue acetyltransferase): pdhC (PRJBM_00588).
* Alternative to steps 1-3: Pyruvate => Acetyl-CoA. Pyruvate + CoA + NAD+ <=> Acetyl-CoA + CO2 + NADH + H+ (R00209, EC 1.2.1.104). Catalysed by pyruvate dehydrogenase E1 component subunit alpha: pdhA; pyruvate dehydrogenase E1 component subunit beta: pdhB; dihydrolipoyl dehydrogenase: pdhD1, pdhD2; pyruvate dehydrogenase E2 component (dihydrolipoyllysine-residue acetyltransferase): pdhC.
4. Enzyme N6-(dihydrolipoyl)lysine <=> Enzyme N6-(lipoyl)lysine. Reaction R07618 (pdhD1, pdhD2), as in step 6 of module M00009.

## Compounds on the reference map, across all species
Pyruvate; Acetyl-CoA; 2-Oxoglutarate; Oxaloacetate; Succinate; Thiamin diphosphate; Phosphoenolpyruvate; Succinyl-CoA; Fumarate; (S)-Malate; Citrate; Isocitrate; cis-Aconitate; 2-(alpha-Hydroxyethyl)thiamine diphosphate; Oxalosuccinate; 3-Carboxy-1-hydroxypropyl-ThPP; Enzyme N6-(lipoyl)lysine; Enzyme N6-(dihydrolipoyl)lysine; [Dihydrolipoyllysine-residue succinyltransferase] S-succinyldihydrolipoyllysine; [Dihydrolipoyllysine-residue acetyltransferase] S-acetyldihydrolipoyllysine

## Modules complete in this genome
* Citrate cycle, first carbon oxidation, oxaloacetate => 2-oxoglutarate (M00010)
* Citrate cycle, second carbon oxidation, 2-oxoglutarate => oxaloacetate (M00011)
* Citrate cycle (TCA cycle, Krebs cycle) (M00009)
* Pyruvate oxidation, pyruvate => acetyl-CoA (M00307)

## Related pathways
* Glycolysis / Gluconeogenesis; Fatty acid biosynthesis; Fatty acid degradation; Oxidative phosphorylation; Arginine biosynthesis; Alanine, aspartate and glutamate metabolism; Valine, leucine and isoleucine degradation; D-Amino acid metabolism; Glyoxylate and dicarboxylate metabolism
